Cardiolipin Biosynthesis CL(15:0/16:1(9Z)/20:0/20:4(5Z,8Z,11Z,14Z)) (SMP0097919, PW098942)

Organism: Drosophila melanogaster
Category: Metabolite Pathway / Metabolic

Summary
Cardiolipin (CL) is an important component of the inner mitochondrial membrane where it constitutes about 20% of the total lipid composition. It is essential for the optimal function of numerous enzymes that are involved in mitochondrial energy metabolism (Wikipedia). Cardiolipin biosynthesis occurs mainly in the mitochondria, but there also exists an alternative synthesis route for CDP-diacylglycerol that takes place in the endoplasmic reticulum. This second route may supplement this pathway. All membrane-localized enzymes are coloured dark green in the image. First, dihydroxyacetone phosphate (or glycerone phosphate) from glycolysis is used by the cytosolic enzyme glycerol-3-phosphate dehydrogenase [NAD(+)] to synthesize sn-glycerol 3-phosphate. Second, the mitochondrial outer membrane enzyme glycerol-3-phosphate acyltransferase esterifies an acyl-group to the sn-1 position of sn-glycerol 3-phosphate to form 1-acyl-sn-glycerol 3-phosphate (lysophosphatidic acid or LPA). Third, the enzyme 1-acyl-sn-glycerol-3-phosphate acyltransferase converts LPA into phosphatidic acid (PA or 1,2-diacyl-sn-glycerol 3-phosphate) by esterifying an acyl-group to the sn-2 position of the glycerol backbone. PA is then transferred to the inner mitochondrial membrane to continue cardiolipin synthesis. Fourth, magnesium-dependent phosphatidate cytidylyltransferase catalyzes the conversion of PA into CDP-diacylglycerol. Fifth, CDP-diacylglycerol--glycerol-3-phosphate 3-phosphatidyltransferase synthesizes phosphatidylglycerophosphate (PGP). Sixth, phosphatidylglycerophosphatase and protein-tyrosine phosphatase dephosphorylates PGP to form phosphatidylglycerol (PG). Last, cardiolipin synthase catalyzes the synthesis of cardiolipin by transferring a phosphatidyl group from a second CDP-diacylglycerol to PG. It requires a divalent metal cation cofactor.

Reactions
1. NADH + Dihydroxyacetone phosphate + Hydrogen Ion => NAD + Glycerol 3-phosphate; catalysed by Glycerol-3-phosphate dehydrogenase [NAD(+)], cytoplasmic (Gpdh)
2. Pentadecanoyl-CoA + Glycerol 3-phosphate => Coenzyme A + LPA(15:0/0:0); catalysed by BcDNA.GH07066 (mino)
3. LPA(15:0/0:0) + Palmitoleyl-CoA => Coenzyme A + PA(15:0/16:1(9Z)); catalysed by 1-acyl-sn-glycerol-3-phosphate acyltransferase (Agpat1)
4. Transport: PA(15:0/16:1(9Z)) [Mitochondrial Outer Membrane] => PA(15:0/16:1(9Z)) [Mitochondrial Inner Membrane]
5. Cytidine triphosphate + PA(15:0/16:1(9Z)) => CDP-DG(15:0/16:1(9Z)) + Pyrophosphate; catalysed by Phosphatidate cytidylyltransferase (CdsA-RA); EC 2.7.7.41
6. CDP-DG(15:0/16:1(9Z)) + Glycerol 3-phosphate => Cytidine monophosphate + PGP(15:0/16:1(9Z)); catalysed by CDP-diacylglycerol--glycerol-3-phosphate 3-phosphatidyltransferase (PL D); EC 2.7.8.5
7. Water + PGP(15:0/16:1(9Z)) => PG(15:0/16:1(9Z)) + Phosphate; catalysed by Phosphatidylglycerophosphatase and protein-tyrosine phosphatase 1 (PTPMT1)
8. PG(15:0/16:1(9Z)) + CDP-DG(20:0/20:4(5Z,8Z,11Z,14Z)) => Cytidine monophosphate + CL(15:0/16:1(9Z)/20:0/20:4(5Z,8Z,11Z,14Z)); catalysed by Probable cardiolipin synthase (CMP-forming) (CLS)

Linked pathways
Glycolysis via Dihydroxyacetone phosphate

Proteins
Phosphatidate cytidylyltransferase (CdsA-RA, B6IDT4); BcDNA.GH07066 (mino, Q9Y137); 1-acyl-sn-glycerol-3-phosphate acyltransferase (Agpat1, Q9VYJ4); Glycerol-3-phosphate dehydrogenase [NAD(+)], cytoplasmic (Gpdh, Q9VML0); CDP-diacylglycerol--glycerol-3-phosphate 3-phosphatidyltransferase (PL D, Q9VE36); Phosphatidylglycerophosphatase and protein-tyrosine phosphatase 1 (PTPMT1, Q9VCI6); Probable cardiolipin synthase (CMP-forming) (CLS, Q9VBN4)

Metabolites
CDP-DG(15:0/16:1(9Z)); CDP-DG(20:0/20:4(5Z,8Z,11Z,14Z)); CL(15:0/16:1(9Z)/20:0/20:4(5Z,8Z,11Z,14Z)); Coenzyme A; Cytidine monophosphate; Cytidine triphosphate; Dihydroxyacetone phosphate; Glycerol 3-phosphate; Hydrogen Ion; LPA(15:0/0:0); NAD; NADH; PA(15:0/16:1(9Z)); PG(15:0/16:1(9Z)); PGP(15:0/16:1(9Z)); Palmitoleyl-CoA; Pentadecanoyl-CoA; Phosphate; Pyrophosphate; Water

References
PMID 21676256, PMID 22409430, PMID 21985965, PMID 10731132, PMID 12537568, PMID 12537572